thiazole component of thiamine diphosphate biosynthesis I in an organism or community that the file does not name
Subsystem of Ectocarpus_Saccharina_orthofinder (natJimenez/eukaryo_methods), a genome-scale metabolic model of an organism or community that the file does not name. It holds 5 reactions and 9 genes.

reaction | equation | compartment | EC | gene rule | PMID
1-deoxy-D-xylulose-5-phosphate synthase | H+ + pyruvate + D-glyceraldehyde 3-phosphate -> 1-deoxy-D-xylulose 5-phosphate + CO2 | cytosol | - | (CBJ48487.1) or (CBJ28110.1) | -
1-deoxy-D-xylulose 5-phosphate:thiol sulfurtransferase | 1-deoxy-D-xylulose 5-phosphate + 2-iminoacetate + a thiocarboxy-[ThiS-Protein] -> 2-[(2R,5Z)-2-carboxy-4-methylthiazol-5(2H)-ylidene]ethyl phosphate + 2 H2O + a ThiS sulfur-carrier protein | cytosol | - | CBJ27273.1 | -
2-iminoacetate synthase | NADPH + S-adenosyl-L-methionine + L-tyrosine -> 5'-deoxyadenosine + H+ + 2-iminoacetate + NADP+ + 4-methylphenol + L-methionine | cytosol | - | CBJ27273.1 | -
cysteine :[Thil sulfur-protein cysteine] sulfurtransferase | an [L-cysteine desulfurase]-S-sulfanyl-L-cysteine + a [ThiI sulfur-carrier protein]-L-cysteine -> an [L-cysteine desulfurase]-L-cysteine + a [ThiI sulfur-carrier protein]-S-sulfanyl-L-cysteine | cytosol | - | (CBJ27325.1) or (CBN79767.1) or (CBN75233.1) or (CBJ26921.1) or (CBJ31740.1) or (CBJ49206.1) | -
L-cysteine:[protein cysteine] sulfurtransferase | an [L-cysteine desulfurase]-L-cysteine + L-cysteine -> L-alanine + an [L-cysteine desulfurase]-S-sulfanyl-L-cysteine | cytosol | - | (CBJ27325.1) or (CBN79767.1) or (CBN75233.1) or (CBJ26921.1) or (CBJ31740.1) or (CBJ49206.1) | -

Genes: CBJ48487.1, CBJ28110.1, CBJ27273.1, CBJ27325.1, CBN79767.1, CBN75233.1, CBJ26921.1, CBJ31740.1, CBJ49206.1